reduced_model_S38 (LewisLabUCSD/iCHO3K): R GROUP SYNTHESIS
Organism: an organism or community that the file does not name
3 reactions.

- tetradecanoyl-coa (n-c14:0coa) [cytosol] → 0.125 CoA [mitochondrion] + 0.875 R group 1 Coenzyme A [cytosol]. R group artificial flux, no gene assigned.
- 0.25 CoA [mitochondrion] + 2 H+ [mitochondrion] + 2 NADPH [mitochondrion] + 2 FADH2 [mitochondrion] + c20:4-coa [cytosol] → 2 NADP+ [mitochondrion] + 2 FAD [mitochondrion] + 1.25 r group 2 coenzyme a [cytosol]. R group artificial flux, no gene assigned.
- rtotal3coa c ⇌ palmitoyl-coa (n-c16:0coa) in the mitochondrion. R group to palmitate conversion, no gene assigned.